One subsystem of AGORA2 Escherichia coli TW09098, a genome-scale metabolic model of Escherichia coli TW09098, version 2.01: 14 reactions and 15 genes.

1. Erythrose 4-phosphate dehydrogenase, EC 1.2.1.72
   D-Erythrose 4-phosphate + H2O + NAD+ <-> 4-Phospho-D-erythronate + 2 H+ + NADH  (cytosol)
   Genes: (ECTW09098_RS16015 or ECTW09098_RS14070) or ECTW09098_RS07795

2. Erythronate 4-phosphate (4per) dehydrogenase, EC 1.1.1.290
   4-Phospho-D-erythronate + NAD+ <-> H+ + NADH + 2-Oxo-3-hydroxy-4-phosphobutanoate  (cytosol)
   Genes: 1005519.3.3082_3.peg

3. O-Phospho-4-hydroxy-L-threonine:2-oxoglutarate aminotransferase, EC 2.6.1.52
   L-glutamate + 2-Oxo-3-hydroxy-4-phosphobutanoate <-> 2-Oxoglutarate + O-Phospho-4-hydroxy-L-threonine  (cytosol)
   Genes: 1005519.3.1157.peg

4. 4-Hydroxy-L-threonine synthase, EC 4.2.3.1
   H2O + O-Phospho-4-hydroxy-L-threonine -> 4-Hydroxy-L-threonine + phosphate  (cytosol)
   Genes: ECTW09098_RS24910

5. NAD-dependent threonine 4-phosphate dehydrogenase, EC 1.1.1.262
   NAD+ + O-Phospho-4-hydroxy-L-threonine <-> 2-Amino-3-oxo-4-phosphonooxybutyrate + H+ + NADH  (cytosol)
   Genes: 1005519.3.211_6.peg

6. 4-hydroxythreonine-4-phosphate dehydrogenase, EC 1.1.1.262
   2-Amino-3-oxo-4-phosphonooxybutyrate + H+ -> 3-Amino-2-oxopropyl phosphate + CO2  (cytosol)

7. pyridoxine 5-phosphate synthase, EC 2.6.99.2
   3-Amino-2-oxopropyl phosphate + 1-deoxy-D-xylulose 5-phosphate -> 2 H2O + H+ + Pyridoxine 5-phosphate + phosphate  (cytosol)
   Genes: 1005519.3.3389.peg

8. Pyridoxine 5-Phosphate Oxidase, EC 1.4.3.5
   O2 + Pyridoxine 5-phosphate -> Hydrogen peroxide + Pyridoxal 5-phosphate  (cytosol)
   Genes: 1005519.3.2250.peg

9. Pyridoxal 5-Phosphate Phosphatase, EC 3.1.3.74
   H2O + Pyridoxal 5-phosphate -> phosphate + Pyridoxal  (cytosol)
   Genes: 1005519.3.964_16.peg

10. Pyridoxal Kinase, EC 2.7.1.35
   ATP + Pyridoxal -> ADP + H+ + Pyridoxal 5-phosphate  (cytosol)
   Genes: 1005519.3.2248_11.peg or 1005519.3.3243_11.peg

11. pyridoxine 5-phosphate oxidase (anaerboic, EC 1.4.3.5
   NAD+ + Pyridoxine 5-phosphate -> H+ + NADH + Pyridoxal 5-phosphate  (cytosol)

12. Pyridoxamine Kinase, EC 2.7.1.35
   ATP + Pyridoxamine -> ADP + H+ + Pyridoxamine 5-phosphate  (cytosol)
   Genes: ECTW09098_RS10130 or ECTW09098_RS14765

13. Pyridoxamine 5-Phosphate Oxidase, EC 1.4.3.5
   H2O + O2 + Pyridoxamine 5-phosphate -> Hydrogen peroxide + Ammonium + Pyridoxal 5-phosphate  (cytosol)
   Genes: ECTW09098_RS14755

14. Pyridoxine Kinase, EC 2.7.1.35
   ATP + Pyridoxine -> ADP + H+ + Pyridoxine 5-phosphate  (cytosol)
   Genes: ECTW09098_RS10130 or ECTW09098_RS14765

Subsystem: Vitamin B6 metabolism